Reactions with no subsystem in Thermacetogenium phaeum (strain ATCC BAA-254 / DSM 12270 / PB)
Subsystem of Path2Models BMID000000142621, a genome-scale metabolic model of Thermacetogenium phaeum (strain ATCC BAA-254 / DSM 12270 / PB). It holds 19 reactions and 48 genes.

1. succinate:acceptor oxidoreductase, EC 1.3.99.1
   AH2 + fumarate(2-) <-> succinate(2-) + an oxidized electron acceptor  (intracellular)
   Genes: Tph_c03790 or Tph_c24010

2. O3-acetyl-L-serine:thiosulfate 2-amino-2-carboxyethyltransferase (reducing, L-cysteine-forming), EC 2.5.1.47, 2.5.1.49, 4.2.99.8
   H(+) + thioredoxin + trioxidosulfanidosulfate(1-) + O-acetyl-L-serine zwitterion <-> thioredoxin disulfide + acetate + L-cysteine zwitterion + HSO(3)(-)  (intracellular)
   Genes: Tph_c20890

3. 2-Acetolactate pyruvate-lyase (carboxylating), EC 2.2.1.6
   pyruvate + 2-Hydroxyethyl-ThPP <-> H(+) + 2-acetyllactate + Thiamine diphosphate  (intracellular)
   Genes: Tph_c19860 or Tph_c19870

4. Coenzyme B:coenzyme M:methanophenazine oxidoreductase, EC 1.8.98.1
   coenzyme M + Coenzyme B <-> CoM-S-S-CoB(4-)  (intracellular)
   Genes: Tph_c15470 or Tph_c15480 or Tph_c15090

5. R07462, EC 2.7.7.73
   C15814 <-> C15815  (intracellular)
   Genes: Tph_c17850

6. R07465
   2-iminoacetate + C15815 + L-tyrosine zwitterion <-> 4-methyl-5-(2-phosphonatooxyethyl)thiazole(2-)  (intracellular)
   Genes: Tph_c17870

7. R07464
   4-methyl-5-(2-phosphonatooxyethyl)thiazole(2-) <-> C15815 + 1-deoxy-D-xylulose 5-phosphate(2-) + L-tyrosine zwitterion  (intracellular)
   Genes: Tph_c17870 or Tph_c17860

8. 2-oxoglutarate:[dihydrolipoyllysine-residue succinyltransferase]-lipoyllysine 2-oxidoreductase (decarboxylating, acceptor-succinylating), EC 1.2.4.2
   2 H(+) + 2-oxoglutarate + Enzyme N6-(lipoyl)lysine <-> CO(2) + [Dihydrolipoyllysine-residue succinyltransferase] S-succinyldihydrolipoyllysine  (intracellular)
   Genes: Tph_c17180 or Tph_c17670 or Tph_c23850 or Tph_c23860 or Tph_c23870 or Tph_c28870 or Tph_c28880 or Tph_c28890 or Tph_c28900

9. pyruvate:NAD+ 2-oxidoreductase (CoA-acetylating), EC 1.2.1.-, 1.2.1.51, 1.2.4.1, 1.8.1.4, 2.3.1.12
   CoA + pyruvate + NAD(+) <-> NADH(2-) + CO(2) + acetyl-CoA(4-)  (intracellular)
   Genes: Tph_c09600 or Tph_c17180 or Tph_c19620 or Tph_c19640 or Tph_c19650

10. Acetyl-CoA:carbon-dioxide ligase (ADP-forming), EC 6.4.1.2
   acetyl-CoA(4-) + Carboxybiotin-carboxyl-carrier protein <-> malonyl-CoA(5-) + Holo-[carboxylase]  (intracellular)
   Genes: Tph_c13690 or Tph_c13700 or Tph_c16370

11. biotin-carboxyl-carrier-protein:carbon-dioxide ligase (ADP-forming), EC 6.3.4.14
   ATP + bicarbonate + Holo-[carboxylase] <-> Carboxybiotin-carboxyl-carrier protein + ADP + phosphate  (intracellular)
   Genes: Tph_c16370 or Tph_c13690 or Tph_c13700

12. Tetrahydrosarcinapterin + Acetyl-CoA <=> 5-Methyl-H4SPT + CoA + CO, EC 2.3.1.-
   5,6,7,8-tetrahydrosarcinapterin + acetyl-CoA(4-) <-> 5-methyltetrahydrosarcinapterin(4-) + CoA + carbon monoxide(1+)  (intracellular)
   Genes: Tph_c15140 or Tph_c15160 or Tph_c05720 or Tph_c05730 or Tph_c13580 or Tph_c15180

13. 2-Oxoglutarate dehydrogenase complex, EC 1.2.1.52, 1.2.4.2, 1.8.1.4, 2.3.1.61
   CoA + 2-oxoglutarate + NAD(+) <-> NADH(2-) + CO(2) + succinyl-CoA(5-)  (intracellular)
   Genes: Tph_c17180 or Tph_c17670 or Tph_c23850 or Tph_c23860 or Tph_c23870 or Tph_c28870 or Tph_c28880 or Tph_c28890 or Tph_c28900

14. R09094
   H(+) + formate <-> CO(2) + H2  (intracellular)
   Genes: Tph_c08060 or Tph_c15380 or Tph_c15390 or Tph_c15400 or Tph_c15410 or Tph_c18420 or Tph_c21680 or Tph_c26260 or Tph_c27290

15. RXN-13158.c, EC 1.1.1.85
   NAD(+) + (2R,3S)-3-isopropylmalate(2-) <-> NADH(2-) + CO(2) + 4-methyl-2-oxopentanoate  (intracellular)
   Genes: Tph_c19810

16. L-Histidinol:NAD+ oxidoreductase, EC 1.1.1.23
   3 H(+) + 2 NADH(2-) + L-histidine zwitterion <-> L-histidinol(1+) + H2O + 2 NAD(+)  (intracellular)
   Genes: Tph_c08830

17. (R)-2-hydroxybutane-1,2,4-tricarboxylate hydro-lyase [(1R,2S)-1-hydroxybutane-1,2,4-tricarboxylate-forming], EC 4.2.1.114
   (1R,2S)-homoisocitrate <-> (2R)-homocitrate  (intracellular)
   Genes: Tph_c09010 or Tph_c09020

18. 3-isopropylmalate dehydratase, EC 4.2.1.33
   (2S)-2-isopropylmalate(2-) <-> (2R,3S)-3-isopropylmalate(2-)  (intracellular)
   Genes: Tph_c19830 or Tph_c19820

19. BIOMASS_REACTION
   glycine + L-tyrosine zwitterion + L-aspartate(1-) + L-lysinium(1+) + L-threonine zwitterion + L-isoleucine zwitterion + L-leucine zwitterion + L-valine zwitterion + L-argininium(1+) + L-asparagine zwitterion + glutamate(1-) + L-glutamine zwitterion + L-proline + L-histidine zwitterion + L-alanine zwitterion + L-serine + L-cysteine zwitterion + L-methionine zwitterion + L-phenylalanine + L-tryptophan zwitterion + AMP + GMP(3-) + CMP + UMP(2-) + dAMP + dGMP(2-) + dCMP(2-) + dTMP + glycogen + ATP -> ADP + phosphate + biomass  (biomass)

Genes: Tph_c03790, Tph_c24010, Tph_c16370, Tph_c13690, Tph_c13700, Tph_c20890, Tph_c19860, Tph_c19870, Tph_c15470, Tph_c15480, Tph_c15090, Tph_c15140, Tph_c15160, Tph_c05720, Tph_c05730, Tph_c13580, Tph_c15180, Tph_c17870, Tph_c17860, Tph_c17850, Tph_c09600, Tph_c17180, Tph_c19620, Tph_c19640, Tph_c19650, Tph_c17670, Tph_c23850, Tph_c23860, Tph_c23870, Tph_c28870, Tph_c28880, Tph_c28890, Tph_c28900, Tph_c08060, Tph_c15380, Tph_c15390, Tph_c15400, Tph_c15410, Tph_c18420, Tph_c21680, Tph_c26260, Tph_c27290, Tph_c09010, Tph_c09020, Tph_c19810, Tph_c19830, Tph_c19820, Tph_c08830